Sulfur metabolism in an organism or community that the file does not name
Subsystem of bin77.mdl (vicru93/Community-scale-metabolic-modelling-in-AD), a genome-scale metabolic model of an organism or community that the file does not name. It holds 3 reactions and 3 genes.
The model file names no subsystems; reactions are grouped by the subsystem or pathway that their identifiers have in BiGG, VMH, KEGG or MetaCyc, so a group may be only a fragment of its pathway.

reaction | equation | compartment | EC | gene rule | PMID
3'-Phospho-5'-adenylyl sulfate 3'-phosphohydrolase | H2O + 3-phosphoadenylylsulfate -> Phosphate + APS | cytosol | 3.1.3.7 | bin77.fa_assembly.RAST.CDS.1226_mRNA and bin77.fa_assembly.RAST.CDS.1226 | -
adenosine 3',5'-bisphosphate,sulfite:oxidized-thioredoxin oxidoreductase (3'-phosphoadenosine-5'-phosphosulfate -forming) | 3-phosphoadenylylsulfate + trdrd -> Adenosine 3-5-bisphosphate + H+ + Sulfite + trdox | cytosol | 1.8.4.8 | bin77.fa_assembly.RAST.CDS.1570 | -
L-homocysteine hydrogen-sulfide-lyase (deaminating; 2-oxobutanoate-forming) | Homocysteine + H2O -> NH3 + H+ + 2-Oxobutyrate + H2S | cytosol | 4.4.1.2 | - | -

Genes: bin77.fa_assembly.RAST.CDS.1226_mRNA, bin77.fa_assembly.RAST.CDS.1226, bin77.fa_assembly.RAST.CDS.1570